# Cardiolipin Biosynthesis CL(10:0/i-15:0/18:0/18:2(9Z,11Z)) (PW183119)

Organism: Homo sapiens
Category: Metabolic

## Summary
Cardiolipin (CL) is an important component of the inner mitochondrial membrane where it constitutes about 20% of the total lipid composition. It is essential for the optimal function of numerous enzymes that are involved in mitochondrial energy metabolism (Wikipedia). Cardiolipin biosynthesis occurs mainly in the mitochondria, but there also exists an alternative synthesis route for CDP-diacylglycerol that takes place in the endoplasmic reticulum. This second route may supplement this pathway. All membrane-localized enzymes are coloured dark green in the image. First, dihydroxyacetone phosphate (or glycerone phosphate) from glycolysis is used by the cytosolic enzyme glycerol-3-phosphate dehydrogenase [NAD(+)] to synthesize sn-glycerol 3-phosphate. Second, the mitochondrial outer membrane enzyme glycerol-3-phosphate acyltransferase esterifies an acyl-group to the sn-1 position of sn-glycerol 3-phosphate to form 1-acyl-sn-glycerol 3-phosphate (lysophosphatidic acid or LPA). Third, the enzyme 1-acyl-sn-glycerol-3-phosphate acyltransferase converts LPA into phosphatidic acid (PA or 1,2-diacyl-sn-glycerol 3-phosphate) by esterifying an acyl-group to the sn-2 position of the glycerol backbone. PA is then transferred to the inner mitochondrial membrane to continue cardiolipin synthesis. Fourth, magnesium-dependent phosphatidate cytidylyltransferase catalyzes the conversion of PA into CDP-diacylglycerol. Fifth, CDP-diacylglycerol--glycerol-3-phosphate 3-phosphatidyltransferase synthesizes phosphatidylglycerophosphate (PGP). Sixth, phosphatidylglycerophosphatase and protein-tyrosine phosphatase dephosphorylates PGP to form phosphatidylglycerol (PG). Last, cardiolipin synthase catalyzes the synthesis of cardiolipin by transferring a phosphatidyl group from a second CDP-diacylglycerol to PG. It requires a divalent metal cation cofactor.

## References
PMID 16678169, PMID 21173190, PMID 22409430, PMID 18238778, PMID 16460752